# Lysine degradation - Prosthecochloris sp. HL-130-GSB
KEGG pathway prs00310
Organism: Prosthecochloris sp. HL-130-GSB (Prokaryotes > Bacteria > Chlorobiota > Prosthecochloris)
The steps and any description are KEGG's general ones. This genome's genes are matched to them by orthology.
Class: Metabolism > Amino acid metabolism

[Reactions]
5-Oxopentanoate <=> Glutarate. 5-Oxopentanoate + NAD+ + H2O <=> Glutarate + NADH + H+ (R02401, EC 1.2.1.20). Catalysed by succinate-semialdehyde dehydrogenase / glutarate-semialdehyde dehydrogenase: B9H02_09340.
L-Lysine <=> (3S)-3,6-Diaminohexanoate (R00461, EC 5.4.3.2). Catalysed by lysine 2,3-aminomutase: B9H02_07270.
4-Trimethylammoniobutanal => 4-Trimethylammoniobutanoate. 4-Trimethylammoniobutanal + NAD+ + H2O <=> 4-Trimethylammoniobutanoate + NADH + H+ (R03283, EC 1.2.1.3). Catalysed by aldehyde dehydrogenase (NAD+): B9H02_09630.
